One subsystem of Path2Models BMID000000141844, a genome-scale metabolic model of Thermovibrio ammonificans (strain DSM 15698 / JCM 12110 / HB-1): 7 reactions and 8 genes.
The model assigns no subsystems; reactions are grouped by the KEGG pathway of their KEGG reaction, so a group may be only a fragment of its pathway. Arrows are two-way because the pipeline did not curate directions.

1. alpha-D-Glucose 6-phosphate ketol-isomerase, EC 5.3.1.9
   beta-D-fructofuranose 6-phosphate(2-) <-> alpha-D-glucose 6-phosphate(2-)  (intracellular)
   Genes: Theam_0974

2. ATP:alpha-D-glucose 6-phosphotransferase, EC 2.7.1.1, 2.7.1.2
   H(+) + alpha-D-glucose 6-phosphate(2-) + ADP <-> ATP + alpha-D-glucose  (intracellular)
   Genes: Theam_0983

3. alpha-D-Glucose 6-phosphate phosphohydrolase, EC 3.1.3.9
   H2O + alpha-D-glucose 6-phosphate(2-) <-> phosphate + alpha-D-glucose  (intracellular)
   Genes: Theam_0983

4. alpha-D-Glucose 1-phosphate 1,6-phosphomutase, EC 5.4.2.10, 5.4.2.2, 5.4.2.5, 5.4.2.6, 5.4.2.8
   alpha-D-glucose 6-phosphate(2-) <-> alpha-D-glucose 1-phosphate(2-)  (intracellular)
   Genes: MetaCyc_GI3X_1313_MONOMER

5. UTP:alpha-D-glucose-1-phosphate uridylyltransferase, EC 2.7.7.9
   H(+) + diphosphate(3-) + UDP-D-glucose(2-) <-> H(+) + UTP (3-) + alpha-D-glucose 1-phosphate(2-)  (intracellular)
   Genes: Theam_0234 or MetaCyc_GI3X_240_MONOMER

6. UDP-glucose:NAD+ 6-oxidoreductase, EC 1.1.1.22
   H2O + UDP-D-glucose(2-) + 2 NAD(+) <-> 3 H(+) + 2 NADH(2-) + UDP-alpha-D-glucuronate(3-)  (intracellular)
   Genes: Theam_0450 or MetaCyc_GI3X_468_MONOMER

7. ADP-glucose:1,4-alpha-D-glucan 4-alpha-D-glucosyltransferase, EC 2.4.1.21
   linear maltodextrin + ADP <-> ADP-D-glucose + linear maltodextrin  (intracellular)
   Genes: Theam_0980

Genes: Theam_0974, Theam_0983, Theam_0234, MetaCyc_GI3X_240_MONOMER, Theam_0450, MetaCyc_GI3X_468_MONOMER, Theam_0980, MetaCyc_GI3X_1313_MONOMER

Subsystem: Starch and sucrose metabolism